iAM957_Regulated_two-cell_model (extrevaro/CYANICA): Transport (part 4 of 15)
Organism: an organism or community that the file does not name
3155 reactions.
The model file names no subsystems; reactions are grouped by the subsystem or pathway that their identifiers have in BiGG, VMH, KEGG or MetaCyc, so a group may be only a fragment of its pathway.

633. Vegetative_CYO1bpp
   4 Vegetative_h [cytosol] + 0.5 Vegetative_o2 [periplasm] + 2 Vegetative_focytc6 [periplasm] => 2 Vegetative_h [periplasm] + Vegetative_h2o [periplasm] + 2 Vegetative_ficytc6 [periplasm] + Vegetative_Av_4298

634. Vegetative_CYO1bpp
   4 Vegetative_h [cytosol] + 0.5 Vegetative_o2 [periplasm] + 2 Vegetative_focytc6 [periplasm] => 2 Vegetative_h [periplasm] + Vegetative_h2o [periplasm] + 2 Vegetative_ficytc6 [periplasm] + Vegetative_Av_B0179 + Vegetative_Av_0448

635. Vegetative_CYO1bpp
   4 Vegetative_h [cytosol] + 0.5 Vegetative_o2 [periplasm] + 2 Vegetative_focytc6 [periplasm] => 2 Vegetative_h [periplasm] + Vegetative_h2o [periplasm] + 2 Vegetative_ficytc6 [periplasm] + Vegetative_Av_0530

636. Vegetative_CYO1bpp
   4 Vegetative_h [cytosol] + 0.5 Vegetative_o2 [periplasm] + 2 Vegetative_focytc6 [periplasm] => 2 Vegetative_h [periplasm] + Vegetative_h2o [periplasm] + 2 Vegetative_ficytc6 [periplasm] + Vegetative_Av_3575

637. Vegetative_CYO1bpp
   4 Vegetative_h [cytosol] + 0.5 Vegetative_o2 [periplasm] + 2 Vegetative_focytc6 [periplasm] => 2 Vegetative_h [periplasm] + Vegetative_h2o [periplasm] + 2 Vegetative_ficytc6 [periplasm] + Vegetative_Av_4300

638. Vegetative_CYO1bpp
   4 Vegetative_h [cytosol] + 0.5 Vegetative_o2 [periplasm] + 2 Vegetative_focytc6 [periplasm] => 2 Vegetative_h [periplasm] + Vegetative_h2o [periplasm] + 2 Vegetative_ficytc6 [periplasm] + Vegetative_Av_B0177

639. Vegetative_FALDH2_b
   Vegetative_h [cytosol] + Vegetative_nadh [cytosol] + Vegetative_sfglutth [cytosol] => Vegetative_nad [cytosol] + Vegetative_hmgth [cytosol] + Vegetative_Av_1089

640. Vegetative_NABTNO
   Vegetative_h2o [cytosol] + Vegetative_nad [cytosol] + Vegetative_n4abutn [cytosol] => 2 Vegetative_h [cytosol] + Vegetative_nadh [cytosol] + Vegetative_4aabutn [cytosol] + Vegetative_Av_1554

641. Vegetative_HCO3E_b
   Vegetative_h [cytosol] + Vegetative_hco3 [cytosol] => Vegetative_h2o [cytosol] + Vegetative_co2 [cytosol] + Vegetative_Av_0973

642. Vegetative_CO2tpp
   Vegetative_co2 [cytosol] => Vegetative_co2 [periplasm]

643. Vegetative_CO2tex_b
   Vegetative_co2 [periplasm] => Vegetative_co2 [extracellular space]

644. Vegetative_CO2tex_f
   Vegetative_co2 [extracellular space] => Vegetative_co2 [periplasm]

645. Vegetative_SFGTH
   Vegetative_h2o [cytosol] + Vegetative_sfglutth [cytosol] => Vegetative_h [cytosol] + Vegetative_gthrd [cytosol] + Vegetative_for [cytosol] + Vegetative_Av_1087

646. Vegetative_FDH
   Vegetative_nad [cytosol] + Vegetative_for [cytosol] => Vegetative_nadh [cytosol] + Vegetative_co2 [cytosol] + Vegetative_Av_3783

647. Vegetative_HAMR
   2 Vegetative_h [cytosol] + Vegetative_nadh [cytosol] + Vegetative_ham [cytosol] => Vegetative_h2o [cytosol] + Vegetative_nad [cytosol] + Vegetative_nh4 [cytosol] + Vegetative_Av_3188

648. Vegetative_BPNT2
   Vegetative_h2o [cytosol] + Vegetative_paps [cytosol] => Vegetative_pi [cytosol] + Vegetative_aps [cytosol] + Vegetative_Av_1985

649. Vegetative_FA80ACPHi
   Vegetative_h2o [cytosol] + Vegetative_ocACP [cytosol] => Vegetative_h [cytosol] + Vegetative_ACP [cytosol] + Vegetative_octa [cytosol] + Vegetative_Av_3990

650. Vegetative_HCO3E_b
   Vegetative_h [cytosol] + Vegetative_hco3 [cytosol] => Vegetative_h2o [cytosol] + Vegetative_co2 [cytosol] + Vegetative_Av_0990

651. Vegetative_FA80ACPHi
   Vegetative_h2o [cytosol] + Vegetative_ocACP [cytosol] => Vegetative_h [cytosol] + Vegetative_ACP [cytosol] + Vegetative_octa [cytosol] + Vegetative_Av_4730

652. Vegetative_HCO3E_b
   Vegetative_h [cytosol] + Vegetative_hco3 [cytosol] => Vegetative_h2o [cytosol] + Vegetative_co2 [cytosol] + Vegetative_Av_0991

653. Vegetative_FA100ACPHi
   Vegetative_h2o [cytosol] + Vegetative_dcaACP [cytosol] => Vegetative_h [cytosol] + Vegetative_ACP [cytosol] + Vegetative_dca [cytosol] + Vegetative_Av_3990

654. Vegetative_HCO3E_b
   Vegetative_h [cytosol] + Vegetative_hco3 [cytosol] => Vegetative_h2o [cytosol] + Vegetative_co2 [cytosol] + Vegetative_Av_2165

655. Vegetative_FA100ACPHi
   Vegetative_h2o [cytosol] + Vegetative_dcaACP [cytosol] => Vegetative_h [cytosol] + Vegetative_ACP [cytosol] + Vegetative_dca [cytosol] + Vegetative_Av_4730

656. Vegetative_CYNTAH
   3 Vegetative_h [cytosol] + Vegetative_hco3 [cytosol] + Vegetative_cynt [cytosol] => 2 Vegetative_co2 [cytosol] + Vegetative_nh4 [cytosol] + Vegetative_Av_3015

657. Vegetative_CTPS1
   Vegetative_atp [cytosol] + Vegetative_utp [cytosol] + Vegetative_nh4 [cytosol] => Vegetative_adp [cytosol] + 2 Vegetative_h [cytosol] + Vegetative_pi [cytosol] + Vegetative_ctp [cytosol] + Vegetative_Av_2267

658. Vegetative_DASYN180
   Vegetative_h [cytosol] + Vegetative_ctp [cytosol] + Vegetative_pa180 [cytosol] => Vegetative_ppi [cytosol] + Vegetative_cdpdodecg [cytosol] + Vegetative_Av_1818

659. Vegetative_PGSA180
   Vegetative_glyc3p [cytosol] + Vegetative_cdpdodecg [cytosol] => Vegetative_h [cytosol] + Vegetative_cmp [cytosol] + Vegetative_pgp180 [cytosol] + Vegetative_Av_1643

660. Vegetative_CYTK1_f
   Vegetative_atp [cytosol] + Vegetative_cmp [cytosol] => Vegetative_adp [cytosol] + Vegetative_cdp [cytosol] + Vegetative_Av_0964

661. Vegetative_NDPK3_f
   Vegetative_atp [cytosol] + Vegetative_cdp [cytosol] => Vegetative_adp [cytosol] + Vegetative_ctp [cytosol] + Vegetative_Av_3424

662. Vegetative_DASYN181
   Vegetative_h [cytosol] + Vegetative_ctp [cytosol] + Vegetative_pa181 [cytosol] => Vegetative_ppi [cytosol] + Vegetative_cdpdodec11eg [cytosol] + Vegetative_Av_1818

663. Vegetative_PGSA181
   Vegetative_glyc3p [cytosol] + Vegetative_cdpdodec11eg [cytosol] => Vegetative_h [cytosol] + Vegetative_cmp [cytosol] + Vegetative_pgp181 [cytosol] + Vegetative_Av_1643

664. Vegetative_KAS15
   Vegetative_h [cytosol] + Vegetative_accoa [cytosol] + Vegetative_malACP [cytosol] => Vegetative_coa [cytosol] + Vegetative_co2 [cytosol] + Vegetative_actACP [cytosol] + Vegetative_Av_2729

665. Vegetative_KAS14
   Vegetative_h [cytosol] + Vegetative_malACP [cytosol] + Vegetative_acACP [cytosol] => Vegetative_co2 [cytosol] + Vegetative_ACP [cytosol] + Vegetative_actACP [cytosol] + Vegetative_Av_1238

666. Vegetative_KAS14
   Vegetative_h [cytosol] + Vegetative_malACP [cytosol] + Vegetative_acACP [cytosol] => Vegetative_co2 [cytosol] + Vegetative_ACP [cytosol] + Vegetative_actACP [cytosol] + Vegetative_Av_3646

667. Vegetative_3OAS60
   Vegetative_h [cytosol] + Vegetative_malACP [cytosol] + Vegetative_butACP [cytosol] => Vegetative_co2 [cytosol] + Vegetative_ACP [cytosol] + Vegetative_3ohexACP [cytosol] + Vegetative_Av_3646

668. Vegetative_EAR60y
   Vegetative_h [cytosol] + Vegetative_nadph [cytosol] + Vegetative_thex2eACP [cytosol] => Vegetative_nadp [cytosol] + Vegetative_hexACP [cytosol] + Vegetative_Av_3284

669. Vegetative_3OAS80
   Vegetative_h [cytosol] + Vegetative_malACP [cytosol] + Vegetative_hexACP [cytosol] => Vegetative_co2 [cytosol] + Vegetative_ACP [cytosol] + Vegetative_3ooctACP [cytosol] + Vegetative_Av_1238

670. Vegetative_3OAS80
   Vegetative_h [cytosol] + Vegetative_malACP [cytosol] + Vegetative_hexACP [cytosol] => Vegetative_co2 [cytosol] + Vegetative_ACP [cytosol] + Vegetative_3ooctACP [cytosol] + Vegetative_Av_3646

671. Vegetative_3OAR100_b
   Vegetative_nadp [cytosol] + Vegetative_3hdecACP [cytosol] => Vegetative_h [cytosol] + Vegetative_nadph [cytosol] + Vegetative_3odecACP [cytosol] + Vegetative_Av_0311

672. Vegetative_3OAR100_f
   Vegetative_h [cytosol] + Vegetative_nadph [cytosol] + Vegetative_3odecACP [cytosol] => Vegetative_nadp [cytosol] + Vegetative_3hdecACP [cytosol] + Vegetative_Av_0311

673. Vegetative_3OAR100_b
   Vegetative_nadp [cytosol] + Vegetative_3hdecACP [cytosol] => Vegetative_h [cytosol] + Vegetative_nadph [cytosol] + Vegetative_3odecACP [cytosol] + Vegetative_Av_1572

674. Vegetative_3OAR100_f
   Vegetative_h [cytosol] + Vegetative_nadph [cytosol] + Vegetative_3odecACP [cytosol] => Vegetative_nadp [cytosol] + Vegetative_3hdecACP [cytosol] + Vegetative_Av_1572

675. Vegetative_3OAR100_b
   Vegetative_nadp [cytosol] + Vegetative_3hdecACP [cytosol] => Vegetative_h [cytosol] + Vegetative_nadph [cytosol] + Vegetative_3odecACP [cytosol] + Vegetative_Av_2965

676. Vegetative_3OAR100_f
   Vegetative_h [cytosol] + Vegetative_nadph [cytosol] + Vegetative_3odecACP [cytosol] => Vegetative_nadp [cytosol] + Vegetative_3hdecACP [cytosol] + Vegetative_Av_2965

677. Vegetative_3OAR100_b
   Vegetative_nadp [cytosol] + Vegetative_3hdecACP [cytosol] => Vegetative_h [cytosol] + Vegetative_nadph [cytosol] + Vegetative_3odecACP [cytosol] + Vegetative_Av_3459

678. Vegetative_3OAR100_f
   Vegetative_h [cytosol] + Vegetative_nadph [cytosol] + Vegetative_3odecACP [cytosol] => Vegetative_nadp [cytosol] + Vegetative_3hdecACP [cytosol] + Vegetative_Av_3459

679. Vegetative_3OAR100_b
   Vegetative_nadp [cytosol] + Vegetative_3hdecACP [cytosol] => Vegetative_h [cytosol] + Vegetative_nadph [cytosol] + Vegetative_3odecACP [cytosol] + Vegetative_Av_3764

680. Vegetative_3OAR100_f
   Vegetative_h [cytosol] + Vegetative_nadph [cytosol] + Vegetative_3odecACP [cytosol] => Vegetative_nadp [cytosol] + Vegetative_3hdecACP [cytosol] + Vegetative_Av_3764

681. Vegetative_3HAD100
   Vegetative_3hdecACP [cytosol] => Vegetative_h2o [cytosol] + Vegetative_tdec2eACP [cytosol] + Vegetative_Av_0096

682. Vegetative_FA120ACPHi
   Vegetative_h2o [cytosol] + Vegetative_ddcaACP [cytosol] => Vegetative_h [cytosol] + Vegetative_ACP [cytosol] + Vegetative_ddca [cytosol] + Vegetative_Av_3990

683. Vegetative_EAR80y
   Vegetative_h [cytosol] + Vegetative_nadph [cytosol] + Vegetative_toct2eACP [cytosol] => Vegetative_nadp [cytosol] + Vegetative_ocACP [cytosol] + Vegetative_Av_3284

684. Vegetative_3OAR120_b
   Vegetative_nadp [cytosol] + Vegetative_3hddecACP [cytosol] => Vegetative_h [cytosol] + Vegetative_nadph [cytosol] + Vegetative_3oddecACP [cytosol] + Vegetative_Av_0311

685. Vegetative_3OAR120_f
   Vegetative_h [cytosol] + Vegetative_nadph [cytosol] + Vegetative_3oddecACP [cytosol] => Vegetative_nadp [cytosol] + Vegetative_3hddecACP [cytosol] + Vegetative_Av_0311

686. Vegetative_3OAR120_b
   Vegetative_nadp [cytosol] + Vegetative_3hddecACP [cytosol] => Vegetative_h [cytosol] + Vegetative_nadph [cytosol] + Vegetative_3oddecACP [cytosol] + Vegetative_Av_1572

687. Vegetative_3OAR120_f
   Vegetative_h [cytosol] + Vegetative_nadph [cytosol] + Vegetative_3oddecACP [cytosol] => Vegetative_nadp [cytosol] + Vegetative_3hddecACP [cytosol] + Vegetative_Av_1572

688. Vegetative_3OAR120_b
   Vegetative_nadp [cytosol] + Vegetative_3hddecACP [cytosol] => Vegetative_h [cytosol] + Vegetative_nadph [cytosol] + Vegetative_3oddecACP [cytosol] + Vegetative_Av_2965

689. Vegetative_3OAR120_f
   Vegetative_h [cytosol] + Vegetative_nadph [cytosol] + Vegetative_3oddecACP [cytosol] => Vegetative_nadp [cytosol] + Vegetative_3hddecACP [cytosol] + Vegetative_Av_2965

690. Vegetative_3OAR120_b
   Vegetative_nadp [cytosol] + Vegetative_3hddecACP [cytosol] => Vegetative_h [cytosol] + Vegetative_nadph [cytosol] + Vegetative_3oddecACP [cytosol] + Vegetative_Av_3459

691. Vegetative_3OAR120_f
   Vegetative_h [cytosol] + Vegetative_nadph [cytosol] + Vegetative_3oddecACP [cytosol] => Vegetative_nadp [cytosol] + Vegetative_3hddecACP [cytosol] + Vegetative_Av_3459

692. Vegetative_3OAR120_b
   Vegetative_nadp [cytosol] + Vegetative_3hddecACP [cytosol] => Vegetative_h [cytosol] + Vegetative_nadph [cytosol] + Vegetative_3oddecACP [cytosol] + Vegetative_Av_3764

693. Vegetative_3OAR120_f
   Vegetative_h [cytosol] + Vegetative_nadph [cytosol] + Vegetative_3oddecACP [cytosol] => Vegetative_nadp [cytosol] + Vegetative_3hddecACP [cytosol] + Vegetative_Av_3764

694. Vegetative_3HAD120
   Vegetative_3hddecACP [cytosol] => Vegetative_h2o [cytosol] + Vegetative_tddec2eACP [cytosol] + Vegetative_Av_0096

695. Vegetative_FA120ACPHi
   Vegetative_h2o [cytosol] + Vegetative_ddcaACP [cytosol] => Vegetative_h [cytosol] + Vegetative_ACP [cytosol] + Vegetative_ddca [cytosol] + Vegetative_Av_4730

696. Vegetative_3OAS100
   Vegetative_h [cytosol] + Vegetative_malACP [cytosol] + Vegetative_ocACP [cytosol] => Vegetative_co2 [cytosol] + Vegetative_ACP [cytosol] + Vegetative_3odecACP [cytosol] + Vegetative_Av_1238

697. Vegetative_3OAS100
   Vegetative_h [cytosol] + Vegetative_malACP [cytosol] + Vegetative_ocACP [cytosol] => Vegetative_co2 [cytosol] + Vegetative_ACP [cytosol] + Vegetative_3odecACP [cytosol] + Vegetative_Av_3646

698. Vegetative_EAR100y
   Vegetative_h [cytosol] + Vegetative_nadph [cytosol] + Vegetative_tdec2eACP [cytosol] => Vegetative_nadp [cytosol] + Vegetative_dcaACP [cytosol] + Vegetative_Av_3284

699. Vegetative_3OAS120
   Vegetative_h [cytosol] + Vegetative_malACP [cytosol] + Vegetative_dcaACP [cytosol] => Vegetative_co2 [cytosol] + Vegetative_ACP [cytosol] + Vegetative_3oddecACP [cytosol] + Vegetative_Av_1238

700. Vegetative_3OAS120
   Vegetative_h [cytosol] + Vegetative_malACP [cytosol] + Vegetative_dcaACP [cytosol] => Vegetative_co2 [cytosol] + Vegetative_ACP [cytosol] + Vegetative_3oddecACP [cytosol] + Vegetative_Av_3646

701. Vegetative_3OAR140_b
   Vegetative_nadp [cytosol] + Vegetative_3hmrsACP [cytosol] => Vegetative_h [cytosol] + Vegetative_nadph [cytosol] + Vegetative_3omrsACP [cytosol] + Vegetative_Av_0311

702. Vegetative_3OAR140_f
   Vegetative_h [cytosol] + Vegetative_nadph [cytosol] + Vegetative_3omrsACP [cytosol] => Vegetative_nadp [cytosol] + Vegetative_3hmrsACP [cytosol] + Vegetative_Av_0311

703. Vegetative_3OAR140_b
   Vegetative_nadp [cytosol] + Vegetative_3hmrsACP [cytosol] => Vegetative_h [cytosol] + Vegetative_nadph [cytosol] + Vegetative_3omrsACP [cytosol] + Vegetative_Av_1572

704. Vegetative_3OAR140_f
   Vegetative_h [cytosol] + Vegetative_nadph [cytosol] + Vegetative_3omrsACP [cytosol] => Vegetative_nadp [cytosol] + Vegetative_3hmrsACP [cytosol] + Vegetative_Av_1572

705. Vegetative_3OAR140_b
   Vegetative_nadp [cytosol] + Vegetative_3hmrsACP [cytosol] => Vegetative_h [cytosol] + Vegetative_nadph [cytosol] + Vegetative_3omrsACP [cytosol] + Vegetative_Av_2965

706. Vegetative_3OAR140_f
   Vegetative_h [cytosol] + Vegetative_nadph [cytosol] + Vegetative_3omrsACP [cytosol] => Vegetative_nadp [cytosol] + Vegetative_3hmrsACP [cytosol] + Vegetative_Av_2965

707. Vegetative_3OAR140_b
   Vegetative_nadp [cytosol] + Vegetative_3hmrsACP [cytosol] => Vegetative_h [cytosol] + Vegetative_nadph [cytosol] + Vegetative_3omrsACP [cytosol] + Vegetative_Av_3459

708. Vegetative_3OAR140_f
   Vegetative_h [cytosol] + Vegetative_nadph [cytosol] + Vegetative_3omrsACP [cytosol] => Vegetative_nadp [cytosol] + Vegetative_3hmrsACP [cytosol] + Vegetative_Av_3459

709. Vegetative_3OAR140_b
   Vegetative_nadp [cytosol] + Vegetative_3hmrsACP [cytosol] => Vegetative_h [cytosol] + Vegetative_nadph [cytosol] + Vegetative_3omrsACP [cytosol] + Vegetative_Av_3764

710. Vegetative_3OAR140_f
   Vegetative_h [cytosol] + Vegetative_nadph [cytosol] + Vegetative_3omrsACP [cytosol] => Vegetative_nadp [cytosol] + Vegetative_3hmrsACP [cytosol] + Vegetative_Av_3764

711. Vegetative_3HAD140
   Vegetative_3hmrsACP [cytosol] => Vegetative_h2o [cytosol] + Vegetative_tmrs2eACP [cytosol] + Vegetative_Av_0096

712. Vegetative_FA140ACPHi
   Vegetative_h2o [cytosol] + Vegetative_myrsACP [cytosol] => Vegetative_h [cytosol] + Vegetative_ACP [cytosol] + Vegetative_ttdca [cytosol] + Vegetative_Av_3990

713. Vegetative_3OAS121
   Vegetative_h [cytosol] + Vegetative_malACP [cytosol] + Vegetative_cdec3eACP [cytosol] => Vegetative_co2 [cytosol] + Vegetative_ACP [cytosol] + Vegetative_3ocddec5eACP [cytosol] + Vegetative_Av_1238

714. Vegetative_3OAR121
   Vegetative_h [cytosol] + Vegetative_nadph [cytosol] + Vegetative_3ocddec5eACP [cytosol] => Vegetative_nadp [cytosol] + Vegetative_3hcddec5eACP [cytosol] + Vegetative_Av_0311

715. Vegetative_3HAD121
   Vegetative_3hcddec5eACP [cytosol] => Vegetative_h2o [cytosol] + Vegetative_t3c5ddeceACP [cytosol] + Vegetative_Av_0096

716. Vegetative_FA140ACPHi
   Vegetative_h2o [cytosol] + Vegetative_myrsACP [cytosol] => Vegetative_h [cytosol] + Vegetative_ACP [cytosol] + Vegetative_ttdca [cytosol] + Vegetative_Av_4730

717. Vegetative_3OAS121
   Vegetative_h [cytosol] + Vegetative_malACP [cytosol] + Vegetative_cdec3eACP [cytosol] => Vegetative_co2 [cytosol] + Vegetative_ACP [cytosol] + Vegetative_3ocddec5eACP [cytosol] + Vegetative_Av_3646

718. Vegetative_3OAR121
   Vegetative_h [cytosol] + Vegetative_nadph [cytosol] + Vegetative_3ocddec5eACP [cytosol] => Vegetative_nadp [cytosol] + Vegetative_3hcddec5eACP [cytosol] + Vegetative_Av_1572

719. Vegetative_3OAR160_b
   Vegetative_nadp [cytosol] + Vegetative_3hpalmACP [cytosol] => Vegetative_h [cytosol] + Vegetative_nadph [cytosol] + Vegetative_3opalmACP [cytosol] + Vegetative_Av_0311

720. Vegetative_3OAR160_f
   Vegetative_h [cytosol] + Vegetative_nadph [cytosol] + Vegetative_3opalmACP [cytosol] => Vegetative_nadp [cytosol] + Vegetative_3hpalmACP [cytosol] + Vegetative_Av_0311

721. Vegetative_3OAR160_b
   Vegetative_nadp [cytosol] + Vegetative_3hpalmACP [cytosol] => Vegetative_h [cytosol] + Vegetative_nadph [cytosol] + Vegetative_3opalmACP [cytosol] + Vegetative_Av_1572

722. Vegetative_3OAR160_f
   Vegetative_h [cytosol] + Vegetative_nadph [cytosol] + Vegetative_3opalmACP [cytosol] => Vegetative_nadp [cytosol] + Vegetative_3hpalmACP [cytosol] + Vegetative_Av_1572

723. Vegetative_3OAR160_b
   Vegetative_nadp [cytosol] + Vegetative_3hpalmACP [cytosol] => Vegetative_h [cytosol] + Vegetative_nadph [cytosol] + Vegetative_3opalmACP [cytosol] + Vegetative_Av_2965

724. Vegetative_3OAR160_f
   Vegetative_h [cytosol] + Vegetative_nadph [cytosol] + Vegetative_3opalmACP [cytosol] => Vegetative_nadp [cytosol] + Vegetative_3hpalmACP [cytosol] + Vegetative_Av_2965

725. Vegetative_3OAR160_b
   Vegetative_nadp [cytosol] + Vegetative_3hpalmACP [cytosol] => Vegetative_h [cytosol] + Vegetative_nadph [cytosol] + Vegetative_3opalmACP [cytosol] + Vegetative_Av_3459

726. Vegetative_3OAR160_f
   Vegetative_h [cytosol] + Vegetative_nadph [cytosol] + Vegetative_3opalmACP [cytosol] => Vegetative_nadp [cytosol] + Vegetative_3hpalmACP [cytosol] + Vegetative_Av_3459

727. Vegetative_3OAR160_b
   Vegetative_nadp [cytosol] + Vegetative_3hpalmACP [cytosol] => Vegetative_h [cytosol] + Vegetative_nadph [cytosol] + Vegetative_3opalmACP [cytosol] + Vegetative_Av_3764

728. Vegetative_3OAR160_f
   Vegetative_h [cytosol] + Vegetative_nadph [cytosol] + Vegetative_3opalmACP [cytosol] => Vegetative_nadp [cytosol] + Vegetative_3hpalmACP [cytosol] + Vegetative_Av_3764

729. Vegetative_3HAD160
   Vegetative_3hpalmACP [cytosol] => Vegetative_h2o [cytosol] + Vegetative_tpalm2eACP [cytosol] + Vegetative_Av_0096

730. Vegetative_FA141ACPHi
   Vegetative_h2o [cytosol] + Vegetative_tdeACP [cytosol] => Vegetative_h [cytosol] + Vegetative_ACP [cytosol] + Vegetative_ttdcea [cytosol] + Vegetative_Av_3990

731. Vegetative_3OAR121
   Vegetative_h [cytosol] + Vegetative_nadph [cytosol] + Vegetative_3ocddec5eACP [cytosol] => Vegetative_nadp [cytosol] + Vegetative_3hcddec5eACP [cytosol] + Vegetative_Av_2965

732. Vegetative_3OAR180_b
   Vegetative_nadp [cytosol] + Vegetative_3hoctaACP [cytosol] => Vegetative_h [cytosol] + Vegetative_nadph [cytosol] + Vegetative_3ooctdACP [cytosol] + Vegetative_Av_0311

733. Vegetative_3OAR180_f
   Vegetative_h [cytosol] + Vegetative_nadph [cytosol] + Vegetative_3ooctdACP [cytosol] => Vegetative_nadp [cytosol] + Vegetative_3hoctaACP [cytosol] + Vegetative_Av_0311

734. Vegetative_3OAR180_b
   Vegetative_nadp [cytosol] + Vegetative_3hoctaACP [cytosol] => Vegetative_h [cytosol] + Vegetative_nadph [cytosol] + Vegetative_3ooctdACP [cytosol] + Vegetative_Av_1572

735. Vegetative_3OAR180_f
   Vegetative_h [cytosol] + Vegetative_nadph [cytosol] + Vegetative_3ooctdACP [cytosol] => Vegetative_nadp [cytosol] + Vegetative_3hoctaACP [cytosol] + Vegetative_Av_1572

736. Vegetative_3OAR180_b
   Vegetative_nadp [cytosol] + Vegetative_3hoctaACP [cytosol] => Vegetative_h [cytosol] + Vegetative_nadph [cytosol] + Vegetative_3ooctdACP [cytosol] + Vegetative_Av_2965

737. Vegetative_3OAR180_f
   Vegetative_h [cytosol] + Vegetative_nadph [cytosol] + Vegetative_3ooctdACP [cytosol] => Vegetative_nadp [cytosol] + Vegetative_3hoctaACP [cytosol] + Vegetative_Av_2965

738. Vegetative_3OAR180_b
   Vegetative_nadp [cytosol] + Vegetative_3hoctaACP [cytosol] => Vegetative_h [cytosol] + Vegetative_nadph [cytosol] + Vegetative_3ooctdACP [cytosol] + Vegetative_Av_3459

739. Vegetative_3OAR180_f
   Vegetative_h [cytosol] + Vegetative_nadph [cytosol] + Vegetative_3ooctdACP [cytosol] => Vegetative_nadp [cytosol] + Vegetative_3hoctaACP [cytosol] + Vegetative_Av_3459

740. Vegetative_3OAR180_b
   Vegetative_nadp [cytosol] + Vegetative_3hoctaACP [cytosol] => Vegetative_h [cytosol] + Vegetative_nadph [cytosol] + Vegetative_3ooctdACP [cytosol] + Vegetative_Av_3764

741. Vegetative_3OAR180_f
   Vegetative_h [cytosol] + Vegetative_nadph [cytosol] + Vegetative_3ooctdACP [cytosol] => Vegetative_nadp [cytosol] + Vegetative_3hoctaACP [cytosol] + Vegetative_Av_3764

742. Vegetative_3HAD180
   Vegetative_3hoctaACP [cytosol] => Vegetative_h2o [cytosol] + Vegetative_toctd2eACP [cytosol] + Vegetative_Av_0096

743. Vegetative_FA141ACPHi
   Vegetative_h2o [cytosol] + Vegetative_tdeACP [cytosol] => Vegetative_h [cytosol] + Vegetative_ACP [cytosol] + Vegetative_ttdcea [cytosol] + Vegetative_Av_4730

744. Vegetative_3OAR121
   Vegetative_h [cytosol] + Vegetative_nadph [cytosol] + Vegetative_3ocddec5eACP [cytosol] => Vegetative_nadp [cytosol] + Vegetative_3hcddec5eACP [cytosol] + Vegetative_Av_3459

745. Vegetative_G3PD2_f
   Vegetative_nadp [cytosol] + Vegetative_glyc3p [cytosol] => Vegetative_h [cytosol] + Vegetative_dhap [cytosol] + Vegetative_nadph [cytosol] + Vegetative_Av_1163

746. Vegetative_QULNS
   Vegetative_dhap [cytosol] + Vegetative_iasp [cytosol] => Vegetative_pi [cytosol] + 2 Vegetative_h2o [cytosol] + Vegetative_quln [cytosol] + Vegetative_Av_1991

747. Vegetative_FA160ACPHi
   Vegetative_h2o [cytosol] + Vegetative_palmACP [cytosol] => Vegetative_h [cytosol] + Vegetative_ACP [cytosol] + Vegetative_hdca [cytosol] + Vegetative_Av_3990

748. Vegetative_3OAR121
   Vegetative_h [cytosol] + Vegetative_nadph [cytosol] + Vegetative_3ocddec5eACP [cytosol] => Vegetative_nadp [cytosol] + Vegetative_3hcddec5eACP [cytosol] + Vegetative_Av_3764

749. Vegetative_SSALyr_f
   Vegetative_h2o [cytosol] + Vegetative_nadp [cytosol] + Vegetative_sucsal [cytosol] => 2 Vegetative_h [cytosol] + Vegetative_nadph [cytosol] + Vegetative_succ [cytosol] + Vegetative_Av_3534

750. Vegetative_EAR120y
   Vegetative_h [cytosol] + Vegetative_nadph [cytosol] + Vegetative_tddec2eACP [cytosol] => Vegetative_nadp [cytosol] + Vegetative_ddcaACP [cytosol] + Vegetative_Av_3284

751. Vegetative_3OAS140
   Vegetative_h [cytosol] + Vegetative_malACP [cytosol] + Vegetative_ddcaACP [cytosol] => Vegetative_co2 [cytosol] + Vegetative_ACP [cytosol] + Vegetative_3omrsACP [cytosol] + Vegetative_Av_1238

752. Vegetative_3OAS140
   Vegetative_h [cytosol] + Vegetative_malACP [cytosol] + Vegetative_ddcaACP [cytosol] => Vegetative_co2 [cytosol] + Vegetative_ACP [cytosol] + Vegetative_3omrsACP [cytosol] + Vegetative_Av_3646

753. Vegetative_HSDy_f
   Vegetative_nadp [cytosol] + Vegetative_hom-L [cytosol] => Vegetative_h [cytosol] + Vegetative_nadph [cytosol] + Vegetative_aspsa [cytosol] + Vegetative_Av_0783

754. Vegetative_DHDPS
   Vegetative_pyr [cytosol] + Vegetative_aspsa [cytosol] => Vegetative_h [cytosol] + 2 Vegetative_h2o [cytosol] + Vegetative_23dhdp [cytosol] + Vegetative_Av_3607

755. Vegetative_DHDPRy
   Vegetative_h [cytosol] + Vegetative_nadph [cytosol] + Vegetative_23dhdp [cytosol] => Vegetative_nadp [cytosol] + Vegetative_thdp [cytosol] + Vegetative_Av_0474

756. Vegetative_PACALDOR_f
   Vegetative_h2o [cytosol] + Vegetative_nadp [cytosol] + Vegetative_pacald [cytosol] => 2 Vegetative_h [cytosol] + Vegetative_nadph [cytosol] + Vegetative_pac [cytosol] + Vegetative_Av_3615

757. Vegetative_EAR121y
   Vegetative_h [cytosol] + Vegetative_nadph [cytosol] + Vegetative_t3c5ddeceACP [cytosol] => Vegetative_nadp [cytosol] + Vegetative_cddec5eACP [cytosol] + Vegetative_Av_3284

758. Vegetative_3OAS141
   Vegetative_h [cytosol] + Vegetative_malACP [cytosol] + Vegetative_cddec5eACP [cytosol] => Vegetative_co2 [cytosol] + Vegetative_ACP [cytosol] + Vegetative_3ocmrs7eACP [cytosol] + Vegetative_Av_1238

759. Vegetative_3OAR141
   Vegetative_h [cytosol] + Vegetative_nadph [cytosol] + Vegetative_3ocmrs7eACP [cytosol] => Vegetative_nadp [cytosol] + Vegetative_3hcmrs7eACP [cytosol] + Vegetative_Av_0311

760. Vegetative_3HAD141
   Vegetative_3hcmrs7eACP [cytosol] => Vegetative_h2o [cytosol] + Vegetative_t3c7mrseACP [cytosol] + Vegetative_Av_0096

761. Vegetative_FA160ACPHi
   Vegetative_h2o [cytosol] + Vegetative_palmACP [cytosol] => Vegetative_h [cytosol] + Vegetative_ACP [cytosol] + Vegetative_hdca [cytosol] + Vegetative_Av_4730

762. Vegetative_3OAS141
   Vegetative_h [cytosol] + Vegetative_malACP [cytosol] + Vegetative_cddec5eACP [cytosol] => Vegetative_co2 [cytosol] + Vegetative_ACP [cytosol] + Vegetative_3ocmrs7eACP [cytosol] + Vegetative_Av_3646

763. Vegetative_3OAR141
   Vegetative_h [cytosol] + Vegetative_nadph [cytosol] + Vegetative_3ocmrs7eACP [cytosol] => Vegetative_nadp [cytosol] + Vegetative_3hcmrs7eACP [cytosol] + Vegetative_Av_1572

764. Vegetative_4HOXPACDOX_f
   Vegetative_h2o [cytosol] + Vegetative_nadp [cytosol] + Vegetative_4hoxpacd [cytosol] => 2 Vegetative_h [cytosol] + Vegetative_nadph [cytosol] + Vegetative_4hphac [cytosol] + Vegetative_Av_3615

765. Vegetative_4HOXPACDOX_b
   2 Vegetative_h [cytosol] + Vegetative_nadph [cytosol] + Vegetative_4hphac [cytosol] => Vegetative_h2o [cytosol] + Vegetative_nadp [cytosol] + Vegetative_4hoxpacd [cytosol] + Vegetative_Av_3615

766. Vegetative_FA161ACPHi
   Vegetative_h2o [cytosol] + Vegetative_hdeACP [cytosol] => Vegetative_h [cytosol] + Vegetative_ACP [cytosol] + Vegetative_hdcea [cytosol] + Vegetative_Av_3990

767. Vegetative_3OAR141
   Vegetative_h [cytosol] + Vegetative_nadph [cytosol] + Vegetative_3ocmrs7eACP [cytosol] => Vegetative_nadp [cytosol] + Vegetative_3hcmrs7eACP [cytosol] + Vegetative_Av_2965

768. Vegetative_GTHOr_b
   Vegetative_nadp [cytosol] + 2 Vegetative_gthrd [cytosol] => Vegetative_h [cytosol] + Vegetative_nadph [cytosol] + Vegetative_gthox [cytosol] + Vegetative_Av_2244

769. Vegetative_GTHOr_f
   Vegetative_h [cytosol] + Vegetative_nadph [cytosol] + Vegetative_gthox [cytosol] => Vegetative_nadp [cytosol] + 2 Vegetative_gthrd [cytosol] + Vegetative_Av_2244

770. Vegetative_PYDXOR_b
   Vegetative_nadp [cytosol] + Vegetative_pydxn [cytosol] => Vegetative_h [cytosol] + Vegetative_nadph [cytosol] + Vegetative_pydx [cytosol] + Vegetative_Av_0134

771. Vegetative_3OAR141
   Vegetative_h [cytosol] + Vegetative_nadph [cytosol] + Vegetative_3ocmrs7eACP [cytosol] => Vegetative_nadp [cytosol] + Vegetative_3hcmrs7eACP [cytosol] + Vegetative_Av_3459

772. Vegetative_PYDXOR_b
   Vegetative_nadp [cytosol] + Vegetative_pydxn [cytosol] => Vegetative_h [cytosol] + Vegetative_nadph [cytosol] + Vegetative_pydx [cytosol] + Vegetative_Av_3061

773. Vegetative_3OAR141
   Vegetative_h [cytosol] + Vegetative_nadph [cytosol] + Vegetative_3ocmrs7eACP [cytosol] => Vegetative_nadp [cytosol] + Vegetative_3hcmrs7eACP [cytosol] + Vegetative_Av_3764

774. Vegetative_MTHFD_f
   Vegetative_nadp [cytosol] + Vegetative_mlthf [cytosol] => Vegetative_nadph [cytosol] + Vegetative_methf [cytosol] + Vegetative_Av_2703

775. Vegetative_FOMETR_b
   Vegetative_h2o [cytosol] + Vegetative_methf [cytosol] => Vegetative_h [cytosol] + Vegetative_5fthf [cytosol] + Vegetative_Av_1651 + Vegetative_Av_2760

776. Vegetative_FOMETR_f
   Vegetative_h [cytosol] + Vegetative_5fthf [cytosol] => Vegetative_h2o [cytosol] + Vegetative_methf [cytosol] + Vegetative_Av_1651 + Vegetative_Av_2760

777. Vegetative_FA161ACPHi
   Vegetative_h2o [cytosol] + Vegetative_hdeACP [cytosol] => Vegetative_h [cytosol] + Vegetative_ACP [cytosol] + Vegetative_hdcea [cytosol] + Vegetative_Av_4730

778. Vegetative_EAR140y
   Vegetative_h [cytosol] + Vegetative_nadph [cytosol] + Vegetative_tmrs2eACP [cytosol] => Vegetative_nadp [cytosol] + Vegetative_myrsACP [cytosol] + Vegetative_Av_3284

779. Vegetative_3OAS160
   Vegetative_h [cytosol] + Vegetative_malACP [cytosol] + Vegetative_myrsACP [cytosol] => Vegetative_co2 [cytosol] + Vegetative_ACP [cytosol] + Vegetative_3opalmACP [cytosol] + Vegetative_Av_1238

780. Vegetative_3OAS160
   Vegetative_h [cytosol] + Vegetative_malACP [cytosol] + Vegetative_myrsACP [cytosol] => Vegetative_co2 [cytosol] + Vegetative_ACP [cytosol] + Vegetative_3opalmACP [cytosol] + Vegetative_Av_3646

781. Vegetative_PHYTEDH2
   Vegetative_nadp [cytosol] + Vegetative_phytoe [cytosol] => Vegetative_h [cytosol] + Vegetative_nadph [cytosol] + Vegetative_phytof [cytosol] + Vegetative_Av_4795

782. Vegetative_EAR141y
   Vegetative_h [cytosol] + Vegetative_nadph [cytosol] + Vegetative_t3c7mrseACP [cytosol] => Vegetative_nadp [cytosol] + Vegetative_tdeACP [cytosol] + Vegetative_Av_3284

783. Vegetative_PHYTFDH2
   Vegetative_nadp [cytosol] + Vegetative_phytof [cytosol] => Vegetative_h [cytosol] + Vegetative_nadph [cytosol] + Vegetative_zcarote [cytosol] + Vegetative_Av_4795

784. Vegetative_3OAS161
   Vegetative_h [cytosol] + Vegetative_malACP [cytosol] + Vegetative_tdeACP [cytosol] => Vegetative_co2 [cytosol] + Vegetative_ACP [cytosol] + Vegetative_3ocpalm9eACP [cytosol] + Vegetative_Av_1238

785. Vegetative_3OAR161
   Vegetative_h [cytosol] + Vegetative_nadph [cytosol] + Vegetative_3ocpalm9eACP [cytosol] => Vegetative_nadp [cytosol] + Vegetative_3hcpalm9eACP [cytosol] + Vegetative_Av_0311

786. Vegetative_3HAD161
   Vegetative_3hcpalm9eACP [cytosol] => Vegetative_h2o [cytosol] + Vegetative_t3c9palmeACP [cytosol] + Vegetative_Av_0096

787. Vegetative_FA180ACPHi
   Vegetative_h2o [cytosol] + Vegetative_ocdcaACP [cytosol] => Vegetative_h [cytosol] + Vegetative_ACP [cytosol] + Vegetative_ocdca [cytosol] + Vegetative_Av_3990

788. Vegetative_3OAS161
   Vegetative_h [cytosol] + Vegetative_malACP [cytosol] + Vegetative_tdeACP [cytosol] => Vegetative_co2 [cytosol] + Vegetative_ACP [cytosol] + Vegetative_3ocpalm9eACP [cytosol] + Vegetative_Av_3646

789. Vegetative_3OAR161
   Vegetative_h [cytosol] + Vegetative_nadph [cytosol] + Vegetative_3ocpalm9eACP [cytosol] => Vegetative_nadp [cytosol] + Vegetative_3hcpalm9eACP [cytosol] + Vegetative_Av_1572

790. Vegetative_3OAR161
   Vegetative_h [cytosol] + Vegetative_nadph [cytosol] + Vegetative_3ocpalm9eACP [cytosol] => Vegetative_nadp [cytosol] + Vegetative_3hcpalm9eACP [cytosol] + Vegetative_Av_2965

791. Vegetative_3OAR161
   Vegetative_h [cytosol] + Vegetative_nadph [cytosol] + Vegetative_3ocpalm9eACP [cytosol] => Vegetative_nadp [cytosol] + Vegetative_3hcpalm9eACP [cytosol] + Vegetative_Av_3459

792. Vegetative_3OAR161
   Vegetative_h [cytosol] + Vegetative_nadph [cytosol] + Vegetative_3ocpalm9eACP [cytosol] => Vegetative_nadp [cytosol] + Vegetative_3hcpalm9eACP [cytosol] + Vegetative_Av_3764

793. Vegetative_EAR160y
   Vegetative_h [cytosol] + Vegetative_nadph [cytosol] + Vegetative_tpalm2eACP [cytosol] => Vegetative_nadp [cytosol] + Vegetative_palmACP [cytosol] + Vegetative_Av_3284

794. Vegetative_3OAS180
   Vegetative_h [cytosol] + Vegetative_malACP [cytosol] + Vegetative_palmACP [cytosol] => Vegetative_co2 [cytosol] + Vegetative_ACP [cytosol] + Vegetative_3ooctdACP [cytosol] + Vegetative_Av_1238

795. Vegetative_3OAS180
   Vegetative_h [cytosol] + Vegetative_malACP [cytosol] + Vegetative_palmACP [cytosol] => Vegetative_co2 [cytosol] + Vegetative_ACP [cytosol] + Vegetative_3ooctdACP [cytosol] + Vegetative_Av_3646

796. Vegetative_G3PAT160
   Vegetative_palmACP [cytosol] + Vegetative_glyc3p [cytosol] => Vegetative_ACP [cytosol] + Vegetative_1hdecg3p [cytosol] + Vegetative_Av_2907

797. Vegetative_AGPAT160
   Vegetative_palmACP [cytosol] + Vegetative_1hdecg3p [cytosol] => Vegetative_ACP [cytosol] + Vegetative_pa160 [cytosol] + Vegetative_Av_2731

798. Vegetative_EAR161y
   Vegetative_h [cytosol] + Vegetative_nadph [cytosol] + Vegetative_t3c9palmeACP [cytosol] => Vegetative_nadp [cytosol] + Vegetative_hdeACP [cytosol] + Vegetative_Av_3284

799. Vegetative_3OAS181
   Vegetative_h [cytosol] + Vegetative_malACP [cytosol] + Vegetative_hdeACP [cytosol] => Vegetative_co2 [cytosol] + Vegetative_ACP [cytosol] + Vegetative_3ocvac11eACP [cytosol] + Vegetative_Av_1238

800. Vegetative_3OAR181
   Vegetative_h [cytosol] + Vegetative_nadph [cytosol] + Vegetative_3ocvac11eACP [cytosol] => Vegetative_nadp [cytosol] + Vegetative_3hcvac11eACP [cytosol] + Vegetative_Av_0311

801. Vegetative_3HAD181
   Vegetative_3hcvac11eACP [cytosol] => Vegetative_h2o [cytosol] + Vegetative_t3c11vaceACP [cytosol] + Vegetative_Av_0096

802. Vegetative_FA180ACPHi
   Vegetative_h2o [cytosol] + Vegetative_ocdcaACP [cytosol] => Vegetative_h [cytosol] + Vegetative_ACP [cytosol] + Vegetative_ocdca [cytosol] + Vegetative_Av_4730

803. Vegetative_3OAS181
   Vegetative_h [cytosol] + Vegetative_malACP [cytosol] + Vegetative_hdeACP [cytosol] => Vegetative_co2 [cytosol] + Vegetative_ACP [cytosol] + Vegetative_3ocvac11eACP [cytosol] + Vegetative_Av_3646

804. Vegetative_3OAR181
   Vegetative_h [cytosol] + Vegetative_nadph [cytosol] + Vegetative_3ocvac11eACP [cytosol] => Vegetative_nadp [cytosol] + Vegetative_3hcvac11eACP [cytosol] + Vegetative_Av_1572

805. Vegetative_3OAR181
   Vegetative_h [cytosol] + Vegetative_nadph [cytosol] + Vegetative_3ocvac11eACP [cytosol] => Vegetative_nadp [cytosol] + Vegetative_3hcvac11eACP [cytosol] + Vegetative_Av_2965

806. Vegetative_3OAR181
   Vegetative_h [cytosol] + Vegetative_nadph [cytosol] + Vegetative_3ocvac11eACP [cytosol] => Vegetative_nadp [cytosol] + Vegetative_3hcvac11eACP [cytosol] + Vegetative_Av_3459

807. Vegetative_3OAR181
   Vegetative_h [cytosol] + Vegetative_nadph [cytosol] + Vegetative_3ocvac11eACP [cytosol] => Vegetative_nadp [cytosol] + Vegetative_3hcvac11eACP [cytosol] + Vegetative_Av_3764

808. Vegetative_EAR180y
   Vegetative_h [cytosol] + Vegetative_nadph [cytosol] + Vegetative_toctd2eACP [cytosol] => Vegetative_nadp [cytosol] + Vegetative_ocdcaACP [cytosol] + Vegetative_Av_3284

809. Vegetative_G3PAT180
   Vegetative_ocdcaACP [cytosol] + Vegetative_glyc3p [cytosol] => Vegetative_ACP [cytosol] + Vegetative_1odecg3p [cytosol] + Vegetative_Av_2728

810. Vegetative_AGPAT180
   Vegetative_ocdcaACP [cytosol] + Vegetative_1odecg3p [cytosol] => Vegetative_ACP [cytosol] + Vegetative_pa180 [cytosol] + Vegetative_Av_2141

811. Vegetative_AGPAT180
   Vegetative_ocdcaACP [cytosol] + Vegetative_1odecg3p [cytosol] => Vegetative_ACP [cytosol] + Vegetative_pa180 [cytosol] + Vegetative_Av_2731

812. Vegetative_G3PAT180
   Vegetative_ocdcaACP [cytosol] + Vegetative_glyc3p [cytosol] => Vegetative_ACP [cytosol] + Vegetative_1odecg3p [cytosol] + Vegetative_Av_2907

813. Vegetative_EAR181y
   Vegetative_h [cytosol] + Vegetative_nadph [cytosol] + Vegetative_t3c11vaceACP [cytosol] => Vegetative_nadp [cytosol] + Vegetative_octeACP [cytosol] + Vegetative_Av_3284

814. Vegetative_FA181ACPHi
   Vegetative_h2o [cytosol] + Vegetative_octeACP [cytosol] => Vegetative_h [cytosol] + Vegetative_ACP [cytosol] + Vegetative_ocdcea [cytosol] + Vegetative_Av_3990

815. Vegetative_SQLS
   Vegetative_h [cytosol] + Vegetative_nadph [cytosol] + 2 Vegetative_frdp [cytosol] => Vegetative_nadp [cytosol] + 2 Vegetative_ppi [cytosol] + Vegetative_sql [cytosol] + Vegetative_Av_4808

816. Vegetative_SQLC
   Vegetative_sql [cytosol] => Vegetative_dptne [cytosol] + Vegetative_Av_4671

817. Vegetative_SQLC2
   Vegetative_h2o [cytosol] + Vegetative_sql [cytosol] => Vegetative_dpterol [cytosol] + Vegetative_Av_4671

818. Vegetative_DASYN182(9:12)
   Vegetative_h [cytosol] + Vegetative_ctp [cytosol] + Vegetative_pa182:9:12 [cytosol] => Vegetative_ppi [cytosol] + Vegetative_cdpdodec912eg [cytosol] + Vegetative_Av_1818

819. Vegetative_PGSA182(9:12)
   Vegetative_glyc3p [cytosol] + Vegetative_cdpdodec912eg [cytosol] => Vegetative_h [cytosol] + Vegetative_cmp [cytosol] + Vegetative_pgp182:9:12 [cytosol] + Vegetative_Av_1643

820. Vegetative_DASYN183(9:12:15)
   Vegetative_h [cytosol] + Vegetative_ctp [cytosol] + Vegetative_pa183:9:12:15 [cytosol] => Vegetative_ppi [cytosol] + Vegetative_cdpdodec91215eg [cytosol] + Vegetative_Av_1818

821. Vegetative_PGSA183(9:12:15)
   Vegetative_glyc3p [cytosol] + Vegetative_cdpdodec91215eg [cytosol] => Vegetative_h [cytosol] + Vegetative_cmp [cytosol] + Vegetative_pgp183:9:12:15 [cytosol] + Vegetative_Av_1643

822. Vegetative_DES::12
   2 Vegetative_h [cytosol] + 2 Vegetative_fdxr-2:2 [cytosol] + Vegetative_o2 [cytosol] + Vegetative_octe(9)ACP [cytosol] => 2 Vegetative_h2o [cytosol] + 2 Vegetative_fdxo-2:2 [cytosol] + Vegetative_octe(9:12)ACP [cytosol] + Vegetative_Av_4211

823. Vegetative_FA181ACPHi
   Vegetative_h2o [cytosol] + Vegetative_octeACP [cytosol] => Vegetative_h [cytosol] + Vegetative_ACP [cytosol] + Vegetative_ocdcea [cytosol] + Vegetative_Av_4730

824. Vegetative_DES::15
   2 Vegetative_h [cytosol] + 2 Vegetative_fdxr-2:2 [cytosol] + Vegetative_o2 [cytosol] + Vegetative_octe(9:12)ACP [cytosol] => 2 Vegetative_h2o [cytosol] + 2 Vegetative_fdxo-2:2 [cytosol] + Vegetative_octe(9:12:15)ACP [cytosol] + Vegetative_Av_4210